C_beijerinckii_13821 (DriesClose/Validation-PaRMMoSaHN): formate assimilation into 5,10-methylenetetrahydrofolate
Organism: an organism or community that the file does not name
3 reactions and 2 genes.

1. Formate:tetrahydrofolate ligase (ADP-forming), EC 6.3.4.3
   ATP + Formate + Tetrahydrofolate -> Phosphate + ADP + 10-Formyltetrahydrofolate  (cytosol)
   Genes: EGBHEG_22595

2. 5,10-Methenyltetrahydrofolate 5-hydrolase(decyclizing), EC 3.5.4.9
   H2O + 5-10-Methenyltetrahydrofolate <-> H+ + 10-Formyltetrahydrofolate  (cytosol)
   Genes: EGBHEG_22050

3. 5,10-methylenetetrahydrofolate:NADP+ oxidoreductase, EC 1.5.1.5
   NADP + 5-10-Methylenetetrahydrofolate <-> NADPH + 5-10-Methenyltetrahydrofolate  (cytosol)
   Genes: EGBHEG_22050

Genes: EGBHEG_22595, EGBHEG_22050